One subsystem of iEZ481_Citrate-MOPS (JuBiotech/Supplement_to_Heinzel_et_al._MaxEnt_2024), a genome-scale metabolic model of an organism or community that the file does not name: 20 reactions and 20 genes.

1. accDA
   atp + accoa + hco3 -> 2 h + adp + pi + malcoa  (cytoplasm)
   Genes: accDA

2. fas-IB_1
   h + malcoa + ACP <-> coa + malACP  (cytoplasm)
   Genes: fas-IB_1

3. Beta-ketoacyl-ACP synthase, EC 2.3.1.-, 2.3.1.179, 2.3.1.180
   acACP + malACP -> h + co2 + ACP + actACP  (cytoplasm)
   Genes: KAS14

4. fas-IA_1
   h + accoa + ACP -> coa + acACP  (cytoplasm)
   Genes: fas-IA_1

5. FASC140
   17 h + 12 nadph + 5 malACP + actACP -> 6 h2o + 12 nadp + 5 co2 + 5 ACP + C140ACP  (cytoplasm)
   Genes: FASC140

6. pacs
   glyc3p + 0.004 C140ACP + 0.438 C160ACP + 0.01 C180ACP + 0.004 C161ACP + 0.544 C181ACP -> ACP + AGL3P  (cytoplasm)
   Genes: Phospholipid-step

7. plsC
   0.004 C140ACP + 0.438 C160ACP + 0.01 C180ACP + 0.004 C161ACP + 0.544 C181ACP + AGL3P -> ACP + pa-EC  (cytoplasm)
   Genes: plsC

8. cdsA
   h + pa-EC + ctp <-> cdpdag-EC + ppi  (cytoplasm)
   Genes: cdsA

9. pgsA2
   glyc3p + cdpdag-EC <-> cmp + pgp-EC  (cytoplasm)
   Genes: pgsA2

10. r2_7_8_a
   h2o + pgp-EC -> pi + pg-EC  (cytoplasm)
   Genes: r2_7_8_a

11. cdsB
   cdpdag-EC + ser-L <-> cmp + ps-EC  (cytoplasm)
   Genes: cdsB

12. r2_7_8_b
   cdpdag-EC -> PIT  (cytoplasm)
   Genes: r2_7_8_b

13. r2_7_8_c
   PIT -> PIM  (cytoplasm)
   Genes: r2_7_8_c

14. FASC150
   18.5 h + 13 nadph + 5.5 malACP + actACP -> 6.5 h2o + 13 nadp + 5.5 co2 + 5.5 ACP + C150ACP  (cytoplasm)
   Genes: FASC150

15. FASC160
   20 h + 14 nadph + 6 malACP + actACP -> 7 h2o + 14 nadp + 6 co2 + 6 ACP + C160ACP  (cytoplasm)
   Genes: FASC160

16. FASC180
   23 h + 16 nadph + 7 malACP + actACP -> 8 h2o + 16 nadp + 7 co2 + 7 ACP + C180ACP  (cytoplasm)
   Genes: FASC180

17. FASC161
   19 h + 13 nadph + 6 malACP + actACP -> 7 h2o + 13 nadp + 6 co2 + 6 ACP + C161ACP  (cytoplasm)
   Genes: FASC161

18. FASC181
   22 h + 15 nadph + 7 malACP + actACP -> 8 h2o + 15 nadp + 7 co2 + 7 ACP + C181ACP  (cytoplasm)
   Genes: FASC181

19. ddl
   atp + 2 ala-D <-> 3 h + adp + pi + ALAALA  (cytoplasm)
   Genes: ddl

20. murI
   glu-D <-> glu-L  (cytoplasm)
   Genes: murI

Genes: accDA, fas-IA_1, fas-IB_1, KAS14, FASC140, FASC150, FASC160, FASC180, FASC161, FASC181, Phospholipid-step, plsC, pgsA2, cdsB, r2_7_8_a, ddl, murI, r2_7_8_b, r2_7_8_c, cdsA

Subsystem: Membrane Lipid Metabolism